A KEGG organism pathway
Organism: Streptococcus pyogenes M1 476 (serotype M1) (Prokaryotes > Bacteria > Bacilli > Streptococcus)
Projected from a reference pathway through KEGG orthologs, so not all of it need apply to this organism.
Only part of this genome's gene assignments is listed here.

## Genes
* mraY (M1GAS476_1443): phospho-N-acetylmuramoyl-pentapeptide-transferase [K01000; EC 2.7.8.13]
* al (M1GAS476_1611): alanine racemase [K01775; EC 5.1.1.1]
* ddl (M1GAS476_1220): D-alanyl-alanine synthetase A [K01921; EC 6.3.2.4]
* murF (M1GAS476_1219): UDP-N-acetylmuramoylalanine-D-glutamyl-lysine-D-alanyl-D-alanine ligase [K01929; EC 6.3.2.10]
* murG (M1GAS476_1318): undecaprenyldiphospho-muramoylpentapeptide beta-N-acetylglucosaminyltransferase [K02563; EC 2.4.1.227]

This pathway is Vancomycin resistance - Streptococcus pyogenes M1 476 (serotype M1).
KEGG pathway spym01502
Class: Human Diseases > Drug resistance: antimicrobial

Vancomycin (VCM) is a glycopeptide antibiotic agent that inhibits the synthesis of peptidolgycan in the production of bacterial cell walls. It is active in most Gram-positive bacteria and acts by binding to the D-Ala-D-Ala C-terminus of pentapeptide, thus blocking the addition of subunits to the peptidoglycan backbone. The resistance to VCM was first described among enterococci in the late 1980s in Europe. Subsequently, vancomycin-resistant enteococci (VRE) have been observed in many countries. The genes encoding resistance are carried on plasmids that can tranfer themselves from cell to cell and on tranponsons that can jump from plamids to the chromosome. Up to now, at least six resistance operon types are characterized, namely VanA, VanB, VanC, VanD, VanE and VanG. The VanA and VanB operons are detected on plasmids or in the chromosome, whereas the rest are found in the chromosome. In addition, Streptomyces, which is non-pathogenic, non-glycopeptide-producing actinomycete, also shows high-level resistance to VCM. In Streptomyces, novel genes (vanK and vanJ) are characterized with no counterparts found in the resistance clusters of pathogenic bacteria. The expression of vancomycin resistance pathway is induced by the VanS-VanR two component system, and D-Ala-D-Lac or D-Ala-D-Ser dipsipeptides are formed in place of D-Ala-D-Ala dipeptide. Thus, VCM cannot bind to pentadepsipeptide[D-Lac] or pentadepsipeptide[D-Ser]. The D-Ala-D-Lac variation shows high levels of resistance to VCM, especially in VanA type, wheras the D-Ala-D-Ser variation shows low levels of resistance. The modified pepidoglycan can interact with cross-linking enzymes (PBPs), thus cell wall is successfully formed.
